# Cardiolipin Biosynthesis CL(22:6(4Z,7Z,10Z,13Z,16Z,19Z)/22:5(7Z,10Z,13Z,16Z,19Z)/22:6(4Z,7Z,10Z,13Z,16Z,19Z)/22:5(7Z,10Z,13Z,16Z,19Z)) (SMP0080426, PW081442)

Organism: Bos taurus
Category: Metabolic

## Summary
Cardiolipin (CL) is an important component of the inner mitochondrial membrane where it constitutes about 20% of the total lipid composition. It is essential for the optimal function of numerous enzymes that are involved in mitochondrial energy metabolism. (Wikipedia) Cardiolipin biosynthesis occurs mainly in the mitochondria, but there also exists an alternative synthesis route for CDP-diacylglycerol that takes place in the endoplasmic reticulum. This second route may supplement this pathway. All membrane-localized enzymes are coloured dark green in the image. First, dihydroxyacetone phosphate (or glycerone phosphate) from glycolysis is used by the cytosolic enzyme glycerol-3-phosphate dehydrogenase [NAD(+)] to synthesize sn-glycerol 3-phosphate. Second, the mitochondrial outer membrane enzyme glycerol-3-phosphate acyltransferase esterifies an acyl-group to the sn-1 position of sn-glycerol 3-phosphate to form 1-acyl-sn-glycerol 3-phosphate (lysophosphatidic acid or LPA). Third, the enzyme 1-acyl-sn-glycerol-3-phosphate acyltransferase converts LPA into phosphatidic acid (PA or 1,2-diacyl-sn-glycerol 3-phosphate) by esterifying an acyl-group to the sn-2 position of the glycerol backbone. PA is then transferred to the inner mitochondrial membrane to continue cardiolipin synthesis. Fourth, magnesium-dependent phosphatidate cytidylyltransferase catalyzes the conversion of PA into CDP-diacylglycerol. Fifth, CDP-diacylglycerol--glycerol-3-phosphate 3-phosphatidyltransferase synthesizes phosphatidylglycerophosphate (PGP). Sixth, phosphatidylglycerophosphatase and protein-tyrosine phosphatase dephosphorylates PGP to form phosphatidylglycerol (PG). Last, cardiolipin synthase catalyzes the synthesis of cardiolipin by transferring a phosphatidyl group from a second CDP-diacylglycerol to PG. It requires a divalent metal cation cofactor.

## Reactions and transport
1. NADH + Dihydroxyacetone phosphate + Hydrogen Ion => NAD + Glycerol 3-phosphate; catalyst: Glycerol-3-phosphate dehydrogenase [NAD(+)], cytoplasmic (GPD1)
2. Docosahexaenoyl-CoA + Glycerol 3-phosphate => Coenzyme A + LPA(22:6(4Z,7Z,10Z,13Z,16Z,19Z)/0:0); catalyst: Dihydroxyacetone phosphate acyltransferase (GNPAT)
3. Clupanodonoyl-CoA + LPA(22:6(4Z,7Z,10Z,13Z,16Z,19Z)/0:0) => Coenzyme A + PA(22:6(4Z,7Z,10Z,13Z,16Z,19Z)/22:5(7Z,10Z,13Z,16Z,19Z)); catalyst: 1-acyl-sn-glycerol-3-phosphate acyltransferase delta (AGPAT4)
4. Transport: PA(22:6(4Z,7Z,10Z,13Z,16Z,19Z)/22:5(7Z,10Z,13Z,16Z,19Z)) [Mitochondrial Outer Membrane] => PA(22:6(4Z,7Z,10Z,13Z,16Z,19Z)/22:5(7Z,10Z,13Z,16Z,19Z)) [Mitochondrial Inner Membrane]
5. Cytidine triphosphate + PA(22:6(4Z,7Z,10Z,13Z,16Z,19Z)/22:5(7Z,10Z,13Z,16Z,19Z)) => Pyrophosphate + CDP-DG(22:6(4Z,7Z,10Z,13Z,16Z,19Z)/22:5(7Z,10Z,13Z,16Z,19Z)); catalyst: Phosphatidate cytidylyltransferase 2 (CDS2); EC 2.7.7.41
6. Glycerol 3-phosphate + CDP-DG(22:6(4Z,7Z,10Z,13Z,16Z,19Z)/22:5(7Z,10Z,13Z,16Z,19Z)) => Cytidine monophosphate + PGP(22:6(4Z,7Z,10Z,13Z,16Z,19Z)/22:5(7Z,10Z,13Z,16Z,19Z)); catalyst: CDP-diacylglycerol--glycerol-3-phosphate 3-phosphatidyltransferase, mitochondrial (PGS1); EC 2.7.8.5
7. Water + PGP(22:6(4Z,7Z,10Z,13Z,16Z,19Z)/22:5(7Z,10Z,13Z,16Z,19Z)) => PG(22:6(4Z,7Z,10Z,13Z,16Z,19Z)/22:5(7Z,10Z,13Z,16Z,19Z)) + Phosphate; catalyst: Protein tyrosine phosphatase, mitochondrial 1 (PTPMT1)
8. PG(22:6(4Z,7Z,10Z,13Z,16Z,19Z)/22:5(7Z,10Z,13Z,16Z,19Z)) + CDP-DG(22:6(4Z,7Z,10Z,13Z,16Z,19Z)/22:5(7Z,10Z,13Z,16Z,19Z)) => Cytidine monophosphate + CL(22:6(4Z,7Z,10Z,13Z,16Z,19Z)/22:5(7Z,10Z,13Z,16Z,19Z)/22:6(4Z,7Z,10Z,13Z,16Z,19Z)/22:5(7Z,10Z,13Z,16Z,19Z)); catalyst: CRLS1 protein (CRLS1)

## Linked pathways
Glycolysis via Dihydroxyacetone phosphate

## Proteins
Glycerol-3-phosphate dehydrogenase [NAD(+)], cytoplasmic (GPD1, Q5EA88); Phosphatidate cytidylyltransferase 2 (CDS2, A0JNC1); Dihydroxyacetone phosphate acyltransferase (GNPAT, A4IF87); CDP-diacylglycerol--glycerol-3-phosphate 3-phosphatidyltransferase, mitochondrial (PGS1, Q2KJ28); CRLS1 protein (CRLS1, A5PJS7); Protein tyrosine phosphatase, mitochondrial 1 (PTPMT1, Q2NKZ7); 1-acyl-sn-glycerol-3-phosphate acyltransferase delta (AGPAT4, Q5E9R2)

## Metabolites
CDP-DG(22:6(4Z,7Z,10Z,13Z,16Z,19Z)/22:5(7Z,10Z,13Z,16Z,19Z)); CL(22:6(4Z,7Z,10Z,13Z,16Z,19Z)/22:5(7Z,10Z,13Z,16Z,19Z)/22:6(4Z,7Z,10Z,13Z,16Z,19Z)/22:5(7Z,10Z,13Z,16Z,19Z)); Clupanodonoyl-CoA; Coenzyme A; Cytidine monophosphate; Cytidine triphosphate; Dihydroxyacetone phosphate; Docosahexaenoyl-CoA; Glycerol 3-phosphate; Hydrogen Ion; LPA(22:6(4Z,7Z,10Z,13Z,16Z,19Z)/0:0); NAD; NADH; PA(22:6(4Z,7Z,10Z,13Z,16Z,19Z)/22:5(7Z,10Z,13Z,16Z,19Z)); PG(22:6(4Z,7Z,10Z,13Z,16Z,19Z)/22:5(7Z,10Z,13Z,16Z,19Z)); PGP(22:6(4Z,7Z,10Z,13Z,16Z,19Z)/22:5(7Z,10Z,13Z,16Z,19Z)); Phosphate; Pyrophosphate; Water